One subsystem of AGORA2 Escherichia coli 2729250, a genome-scale metabolic model of Escherichia coli 2729250, version 2.01: 3 reactions and 8 genes.

- 2 H+ + 2 superoxide → Hydrogen peroxide + O2 in the cytosol. Superoxide Dismutase (EC 1.15.1.1), encoded by EC2729250_RS21710 or (WP_000007283.1 or EC2729250_RS09600) or EC2729250_RS09550 or WP_001296937.1.
- Hydrogen peroxide + Reduced thioredoxin → 2 H2O + Oxidized thioredoxin in the cytosol. hydrogen peroxide reductase (thioredoxin) (EC 1.11.1.7), encoded by EC2729250_RS21035.
- 2 Hydrogen peroxide → 2 H2O + O2 in the cytosol. Hydrogen-Peroxide:Hydrogen-Peroxide Oxidoreductase Ec:1.11.1.6, encoded by (EC2729250_RS10000 or EC2729250_RS21970) or (EC2729250_RS10000 or EC2729250_RS21970).

Subsystem: ROS detoxification